tRNA charging in an organism or community that the file does not name
Subsystem of output (mishakula-group/BioEMMA_article), a genome-scale metabolic model of an organism or community that the file does not name. It holds 21 reactions and 23 genes.

1. L-Tyrosine:tRNA(Tyr) ligase (AMP-forming) (rxn06280_c0), EC 6.1.1.1
   ATP + L-Tyrosine + tRNA(Tyr) ⇌ PPi + H+ + AMP + L-Tyrosyl-tRNA(Tyr)  (cytosol)
   Genes: BJKHBEAE_00353

2. L-Alanine:tRNA(Ala) ligase (AMP-forming) (rxn06300_c0), EC 6.1.1.7
   ATP + L-Alanine + tRNA(Ala) ⇌ PPi + H+ + AMP + L-Alanyl-tRNA  (cytosol)
   Genes: BJKHBEAE_00747

3. L-Arginine:tRNA(Arg) ligase (AMP-forming) (rxn06432_c0), EC 6.1.1.19
   ATP + L-Arginine + tRNA(Arg) ⇌ PPi + H+ + AMP + L-Arginyl-tRNA  (cytosol)
   Genes: BJKHBEAE_00112

4. L-Aspartate:tRNAAsn ligase (AMP-forming) (rxn06433_c0), EC 6.1.1.23, 6.1.1.12
   ATP + L-Aspartate + tRNA(Asn) → PPi + H+ + AMP + Asp-tRNA(Asn)  (cytosol)
   Genes: BJKHBEAE_00122

5. L-Asparagine:tRNA(Asn) ligase (AMP-forming) (rxn06434_c0), EC 6.1.1.22
   ATP + L-Asparagine + tRNA(Asn) ⇌ PPi + H+ + AMP + Asn-tRNA(Asn)  (cytosol)
   Genes: BJKHBEAE_00473

6. L-Cysteine:tRNA(Cys) ligase (AMP-forming) (rxn06435_c0), EC 6.1.1.16
   ATP + L-Cysteine + tRNA(Cys) ⇌ PPi + H+ + AMP + L-Cysteinyl-tRNA(Cys)  (cytosol)
   Genes: BJKHBEAE_03822

7. L-Glutamine:tRNA(Gln) ligase (AMP-forming) (rxn06437_c0), EC 6.1.1.18
   ATP + L-Glutamine + tRNA(Gln) ⇌ PPi + H+ + AMP + Gln-tRNA(Gln)  (cytosol)
   Genes: BJKHBEAE_03740

8. Glycine:tRNA(Gly) ligase (AMP-forming) (rxn06438_c0), EC 6.1.1.14
   ATP + Glycine + tRNA(Gly) → PPi + H+ + AMP + Glycyl-tRNA(Gly)  (cytosol)
   Genes: BJKHBEAE_02994 and BJKHBEAE_02995

9. L-Histidine:tRNA(His) ligase (AMP-forming) (rxn06439_c0), EC 6.1.1.21
   ATP + L-Histidine + tRNA(His) ⇌ PPi + H+ + AMP + L-Histidyl-tRNA(His)  (cytosol)
   Genes: BJKHBEAE_01190

10. L-Isoleucine:tRNA(Ile) ligase (AMP-forming) (rxn06440_c0), EC 6.1.1.5
   ATP + L-Isoleucine + tRNA(Ile) → PPi + H+ + AMP + L-Isoleucyl-tRNA(Ile)  (cytosol)
   Genes: BJKHBEAE_01520 or BJKHBEAE_02781

11. L-Leucine:tRNA(Leu) ligase (AMP-forming) (rxn06441_c0), EC 6.1.1.4
   ATP + L-Leucine + tRNA(Leu) ⇌ PPi + H+ + AMP + L-Leucyl-tRNA  (cytosol)
   Genes: BJKHBEAE_03137

12. L-Methionine:tRNAMet ligase (AMP-forming) (rxn06443_c0), EC 6.1.1.10
   ATP + L-Methionine + tRNA(Met) ⇌ PPi + H+ + AMP + L-Methionyl-tRNA  (cytosol)
   Genes: BJKHBEAE_02587

13. L-Phenylalanine:tRNA(Ala) ligase (AMP-forming) (rxn06444_c0), EC 6.1.1.20
   ATP + L-Phenylalanine + tRNA(Phe) ⇌ PPi + H+ + AMP + L-Phenylalanyl-tRNA(Phe)  (cytosol)
   Genes: BJKHBEAE_00274 and BJKHBEAE_00275

14. L-Proline:tRNA(Pro) ligase (AMP-forming) (rxn06445_c0), EC 6.1.1.15
   ATP + L-Proline + tRNA(Pro) ⇌ PPi + 2 H+ + AMP + L-Prolyl-tRNA(Pro)  (cytosol)
   Genes: BJKHBEAE_01686

15. L-Serine:tRNA(Ser) ligase (AMP-forming) (rxn06446_c0), EC 6.1.1.11
   ATP + L-Serine + tRNA(Ser) ⇌ PPi + 2 H+ + AMP + L-Seryl-tRNA(Ser)  (cytosol)
   Genes: BJKHBEAE_00510

16. L-Threonine:tRNA(Thr) ligase (AMP-forming) (rxn06447_c0), EC 6.1.1.3
   ATP + L-Threonine + tRNA(Thr) ⇌ PPi + 2 H+ + AMP + L-Threonyl-tRNA(Thr)  (cytosol)
   Genes: BJKHBEAE_00270

17. L-Tryptophan -tRNA(Trp) ligase (AMP-forming) (rxn06448_c0), EC 6.1.1.2
   ATP + L-Tryptophan + tRNA(Trp) → PPi + H+ + AMP + L-Tryptophanyl-tRNA(Trp)  (cytosol)
   Genes: BJKHBEAE_02723

18. L-Valine:tRNAVal ligase (AMP-forming) (rxn06449_c0), EC 6.1.1.9
   ATP + L-Valine + tRNA(Val) ⇌ PPi + H+ + AMP + L-Valyl-tRNA(Val)  (cytosol)
   Genes: BJKHBEAE_01520 or BJKHBEAE_02781

19. L-Aspartate:tRNA(Asp) ligase (AMP-forming) (rxn06936_c0), EC 6.1.1.23, 6.1.1.12
   ATP + L-Aspartate + tRNA(Asp) ⇌ PPi + H+ + AMP + L-Aspartyl-tRNA(Asp)  (cytosol)
   Genes: BJKHBEAE_00122

20. L-Glutamate:tRNA(Glu) ligase (AMP-forming) (rxn06937_c0), EC 6.1.1.17
   ATP + L-Glutamate + tRNA-Glu → PPi + H+ + AMP + L-Glutamyl-tRNA-Glu  (cytosol)
   Genes: BJKHBEAE_04321

21. Lysyl-tRNA synthetase (rxn08857_c0), EC 6.1.1.6
   ATP + L-Lysine + tRNA(Lys) ⇌ PPi + H+ + AMP + L-Lysine-tRNA (Lys)  (cytosol)
   Genes: BJKHBEAE_01818 or BJKHBEAE_02352

Genes: BJKHBEAE_00353, BJKHBEAE_00747, BJKHBEAE_00112, BJKHBEAE_00122, BJKHBEAE_00473, BJKHBEAE_03822, BJKHBEAE_03740, BJKHBEAE_02994, BJKHBEAE_02995, BJKHBEAE_01190, BJKHBEAE_01520, BJKHBEAE_02781, BJKHBEAE_03137, BJKHBEAE_02587, BJKHBEAE_00274, BJKHBEAE_00275, BJKHBEAE_01686, BJKHBEAE_00510, BJKHBEAE_00270, BJKHBEAE_02723, BJKHBEAE_04321, BJKHBEAE_01818, BJKHBEAE_02352